Pathway: Pinene, camphor and geraniol degradation - Xanthomonas euvesicatoria pv. vesicatoria
KEGG pathway xcv00907
Organism: Xanthomonas euvesicatoria pv. vesicatoria (Prokaryotes > Bacteria > other Gammaproteobacteria > Xanthomonas)
The steps and any description are KEGG's general ones. This genome's genes are matched to them by orthology.
Class: Metabolism > Metabolism of terpenoids and polyketides

Reactions:
* 3-Hydroxy-3-(4-methylpent-3-en-1-yl)glutaryl-CoA => 7-Methyl-3-oxo-6-octenoyl-CoA. 3-Hydroxy-3-(4-methylpent-3-en-1-yl)glutaryl-CoA <=> 7-Methyl-3-oxo-6-octenoyl-CoA + Acetate (R08090, EC 4.1.3.4). Catalysed by hydroxymethylglutaryl-CoA lyase: mvaB (XCV1897).
* 7-Methyl-3-oxo-6-octenoyl-CoA => 5-Methylhex-4-enoyl-CoA. 7-Methyl-3-oxo-6-octenoyl-CoA + CoA <=> 5-Methylhex-4-enoyl-CoA + Acetyl-CoA (R08091, EC 2.3.1.16). Catalysed by acetyl-CoA acyltransferase: fadA (XCV2063).
* (2E)-5-Methylhexa-2,4-dienoyl-CoA => 3-Hydroxy-5-methylhex-4-enoyl-CoA. (2E)-5-Methylhexa-2,4-dienoyl-CoA + H2O <=> 3-Hydroxy-5-methylhex-4-enoyl-CoA (R08093, EC 4.2.1.17). Catalysed by 3-hydroxyacyl-CoA dehydrogenase / enoyl-CoA hydratase / 3-hydroxybutyryl-CoA epimerase: fadB (XCV1369).
* 3-Hydroxy-5-methylhex-4-enoyl-CoA => 5-Methyl-3-oxo-4-hexenoyl-CoA. 3-Hydroxy-5-methylhex-4-enoyl-CoA + NAD+ <=> 5-Methyl-3-oxo-4-hexenoyl-CoA + NADH + H+ (R08094, EC 1.1.1.35). Catalysed by 3-hydroxyacyl-CoA dehydrogenase / enoyl-CoA hydratase / 3-hydroxybutyryl-CoA epimerase: fadB.
* 5-Methyl-3-oxo-4-hexenoyl-CoA => 3-Methylcrotonyl-CoA. 5-Methyl-3-oxo-4-hexenoyl-CoA + CoA <=> 3-Methylcrotonyl-CoA + Acetyl-CoA (R08095, EC 2.3.1.16). Catalysed by acetyl-CoA acyltransferase: fadA.
* cis-2-Methyl-5-isopropylhexa-2,5-dienoyl-CoA => 3-Hydroxy-2,6-dimethyl-5-methylene-heptanoyl-CoA. cis-2-Methyl-5-isopropylhexa-2,5-dienoyl-CoA + H2O <=> 3-Hydroxy-2,6-dimethyl-5-methylene-heptanoyl-CoA (R06411, EC 4.2.1.17). Catalysed by 3-hydroxyacyl-CoA dehydrogenase / enoyl-CoA hydratase / 3-hydroxybutyryl-CoA epimerase: fadB.
* trans-2-Methyl-5-isopropylhexa-2,5-dienoyl-CoA => 3-Hydroxy-2,6-dimethyl-5-methylene-heptanoyl-CoA. trans-2-Methyl-5-isopropylhexa-2,5-dienoyl-CoA + H2O <=> 3-Hydroxy-2,6-dimethyl-5-methylene-heptanoyl-CoA (R06412, EC 4.2.1.17). Catalysed by 3-hydroxyacyl-CoA dehydrogenase / enoyl-CoA hydratase / 3-hydroxybutyryl-CoA epimerase: fadB.
* Links (R)-(+)-Citronellal and Citronellate. (R)-(+)-Citronellal + NAD+ + H2O <=> Citronellate + NADH + H+ (R08087, EC 1.2.1.-). Catalysed by citronellol/citronellal dehydrogenase: XCV3546.
* Links (S)-(-)-Citronellal and Citronellate. (S)-(-)-Citronellal + NAD+ + H2O <=> Citronellate + NADH + H+ (R08096, EC 1.2.1.-). Catalysed by citronellol/citronellal dehydrogenase: XCV3546.
* Links beta-Citronellol and (R)-(+)-Citronellal. beta-Citronellol + NAD+ <=> (R)-(+)-Citronellal + NADH + H+ (R10125, EC 1.1.1.-). Catalysed by citronellol/citronellal dehydrogenase: XCV3546.
* Links (-)-Citronellol and (S)-(-)-Citronellal. (-)-Citronellol + NAD+ <=> (S)-(-)-Citronellal + NADH + H+ (R10126, EC 1.1.1.-). Catalysed by citronellol/citronellal dehydrogenase: XCV3546.
